Sulfur metabolism - Bacillus velezensis AS43.3
KEGG pathway bamp00920
Organism: Bacillus velezensis AS43.3 (Prokaryotes > Bacteria > Bacilli > Bacillus)
Projected from a reference pathway through KEGG orthologs, so not all of it need apply to this organism.
Class: Metabolism > Energy metabolism

Sulfur is an essential element for life and the metabolism of organic sulfur compounds plays an important role in the global sulfur cycle. Sulfur occurs in various oxidation states ranging from +6 in sulfate to -2 in sulfide (H2S). Sulfate reduction can occur in both an energy consuming assimilatory pathway and an energy producing dissimilatory pathway. The assimilatory pathway, which is found in a wide range of organisms, produces reduced sulfur compounds for the biosynthesis of S-containing amino acids and does not lead to direct excretion of sulfide. In the dissimilatory pathway, which is restricted to obligatory anaerobic bacterial and archaeal lineages, sulfate (or sulfur) is the terminal electron acceptor of the respiratory chain producing large quantities of inorganic sulfide. Both pathways start from the activation of sulfate by reaction with ATP to form adenylyl sulfate (APS). In the assimilatory pathway APS is converted to 3'-phosphoadenylyl sulfate (PAPS) and then reduced to sulfite, and sulfite is further reduced to sulfide by the assimilatory sulfite reductase. In the dissimilatory pathway APS is directly reduced to sulfite, and sulfite is further reduced to sulfide by the dissimilatory sulfite reductase. The capacity for oxidation of sulfur is quite widespread among bacteria and archaea, comprising phototrophs and chemolithoautotrophs. The SOX (sulfur-oxidation) system is a well-known sulfur oxidation pathway and is found in both photosynthetic and non-photosynthetic sulfur-oxidizing bacteria. Green sulfur bacteria and purple sulfur bacteria carry out anoxygenic photosynthesis with reduced sulfur compounds such as sulfide and elemental sulfur, as well as thiosulfate (in some species with the SOX system), as the electron donor for photoautotrophic growth. In some chemolithoautotrophic sulfur oxidizers (such as Thiobacillus denitrificans), it has been suggested that dissimilatory sulfur reduction enzymes operate in the reverse direction, forming a sulfur oxidation pathway from sulfite to APS and then to sulfate.

Cysteine biosynthesis, serine => cysteine (module M00021, complete in this genome):
Step 1: L-Serine => O-Acetyl-L-serine. L-Serine + Acetyl-CoA <=> O-Acetyl-L-serine + CoA (R00586, EC 2.3.1.30). Catalysed by serine O-acetyltransferase: B938_00480.
Step 2: O-Acetyl-L-serine + Hydrogen sulfide => L-Cysteine. O-Acetyl-L-serine + Hydrogen sulfide <=> L-Cysteine + Acetate (R00897, EC 2.5.1.47). Catalysed by cysteine synthase: B938_00380, B938_14000.

Assimilatory sulfate reduction, sulfate => H2S (module M00176, partly present):
Step 1: Sulfate <=> Adenylyl sulfate. Reaction R00529. No gene is listed for this step.
Step 2: Adenylyl sulfate => 3'-Phosphoadenylyl sulfate. ATP + Adenylyl sulfate <=> ADP + 3'-Phosphoadenylyl sulfate (R00509, EC 2.7.1.25). Catalysed by adenylylsulfate kinase: B938_08015.
Step 3: 3'-Phosphoadenylyl sulfate => Sulfite. Thioredoxin + 3'-Phosphoadenylyl sulfate <=> Thioredoxin disulfide + Sulfite + Adenosine 3',5'-bisphosphate (R02021, EC 1.8.4.8). Catalysed by phosphoadenosine phosphosulfate reductase: B938_07995.
Step 4: Sulfite <=> Hydrogen sulfide. Hydrogen sulfide + 3 NADP+ + 3 H2O <=> Sulfite + 3 NADPH + 3 H+ (R00858, EC 1.8.1.2). Catalysed by sulfite reductase (NADPH) flavoprotein alpha-component: B938_15670; sulfite reductase (NADPH) hemoprotein beta-component: B938_15665.

Further reactions:
* 3'-Phosphoadenylyl sulfate => Adenylyl sulfate. 3'-Phosphoadenylyl sulfate + H2O <=> Adenylyl sulfate + Orthophosphate (R00508, EC 3.1.3.7). Catalysed by bifunctional oligoribonuclease and PAP phosphatase NrnA: B938_13620.
* O-Succinyl-L-homoserine + Hydrogen sulfide => Succinate + L-Homocysteine. O-Succinyl-L-homoserine + Hydrogen sulfide <=> L-Homocysteine + Succinate (R01288, EC 2.5.1.48). Catalysed by cystathionine gamma-synthase: B938_05805.
* L-Homocysteine => Hydrogen sulfide. L-Homocysteine + H2O <=> Hydrogen sulfide + Ammonia + 2-Oxobutanoate (R01283, EC 4.4.1.2). Catalysed by cystathionine gamma-lyase / homocysteine desulfhydrase: B938_12585.
* L-Homoserine => O-Succinyl-L-homoserine. Succinyl-CoA + L-Homoserine <=> CoA + O-Succinyl-L-homoserine (R01777, EC 2.3.1.46). Catalysed by homoserine O-succinyltransferase/O-acetyltransferase: B938_10365.
* Alkanesulfonate => Sulfite. Alkanesulfonate + Reduced FMN + Oxygen <=> Aldehyde + FMN + Sulfite + H2O (R07210, EC 1.14.14.5). Catalysed by alkanesulfonate monooxygenase: B938_04345.
* Methanesulfonic acid => Sulfite. Methanesulfonic acid + Reduced FMN + Oxygen <=> FMN + Sulfite + H2O + Formaldehyde (R10206, EC 1.14.14.34, 1.14.14.5). Catalysed by alkanesulfonate monooxygenase: B938_04345.

Other genes on the map:
* B938_04335: aliphatic sulfonate ABC transporter (binding lipoprotein) [K15553]
* B938_04340: SsuC [K15554]
* B938_04330: sulfonate/nitrate/taurine transport system ATP-binding protein [K15555; EC 7.6.2.14]

Modules complete in this genome:
* Cysteine biosynthesis, serine => cysteine (M00021)
